Tryptophan metabolism in Lactobacillus taiwanensis
Subsystem of Lactobacillus taiwanensis strain 601c (Tjmoutinho/Lactobacillus), a genome-scale metabolic model of Lactobacillus taiwanensis. It holds 5 reactions and 2 genes.
The model file names no subsystems; reactions are grouped by the subsystem or pathway that their identifiers have in BiGG, VMH, KEGG or MetaCyc, so a group may be only a fragment of its pathway.

- CO2 + 5-Hydroxykynurenamine <-> H+ + 5-Hydroxykynurenine in the cytosol. 5-Hydroxykynurenamine decarboxy-lyase (EC 4.1.1.28), encoded by 508451_._8_._peg_._1652.
- L-Tryptophan + H+ -> CO2 + Tryptamine in the cytosol. L-Tryptophan decarboxy-lyase (EC 4.1.1.105, 4.1.1.28), encoded by 508451_._8_._peg_._1652.
- H2O + NADP + 5-(2'-Formylethyl)-4,6-dihydroxypicolinate <-> NADPH + 2 H+ + 5-(2'-Carboxyethyl)-4,6-dihydroxypicolinate in the cytosol. rxn03366 (EC 1.2.1.-), encoded by 508451_._8_._peg_._917.
- H2O + NAD + 5-(2'-Formylethyl)-4,6-dihydroxypicolinate <-> NADH + 2 H+ + 5-(2'-Carboxyethyl)-4,6-dihydroxypicolinate in the cytosol. rxn03365 (EC 1.2.1.-), encoded by 508451_._8_._peg_._917.
- H+ + 5-Hydroxy-L-tryptophan <-> CO2 + Serotonin in the cytosol. 5-Hydroxy-L-tryptophan decarboxy-lyase (EC 4.1.1.28), encoded by 508451_._8_._peg_._1652.

Genes: 508451_._8_._peg_._1652, 508451_._8_._peg_._917